# Pentose and glucuronate interconversions - Bdellovibrio sp. KM01
KEGG pathway bdk00040
Organism: Bdellovibrio sp. KM01 (Prokaryotes > Bacteria > Bdellovibrionota > Bdellovibrio)
The steps and any description are KEGG's general ones. This genome's genes are matched to them by orthology.
Class: Metabolism > Carbohydrate metabolism

## Reactions
- D-Glucose 1-phosphate => UDP-glucose. UTP + D-Glucose 1-phosphate <=> Diphosphate + UDP-glucose (R00289, EC 2.7.7.9). Catalysed by UTP--glucose-1-phosphate uridylyltransferase: galU (HW988_18440).
- D-Ribulose 5-phosphate <=> D-Xylulose 5-phosphate (R01529, EC 5.1.3.1). Catalysed by ribulose-phosphate 3-epimerase: HW988_05560.
